One subsystem of Lactobacillus delbrueckii subsp. lactis strain CNRZ700 (Tjmoutinho/Lactobacillus), a genome-scale metabolic model of Lactobacillus delbrueckii subsp. lactis: 3 reactions and 1 gene.
The model file names no subsystems; reactions are grouped by the subsystem or pathway that their identifiers have in BiGG, VMH, KEGG or MetaCyc, so a group may be only a fragment of its pathway.

- H2O + NAD + Geranial ⇌ NADH + 2 H+ + Geranic acid in the cytosol. rxn07875 (EC 1.2.1.-, 1.2.1.86), encoded by 29397_._10_._peg_._450.
- H2O + NAD + (R)-(+)-Citronellal ⇌ NADH + 2 H+ + Citronellate in the cytosol. rxn07876 (EC 1.2.1.-), encoded by 29397_._10_._peg_._450.
- H2O + NAD + (S)-(-)-Citronellal ⇌ NADH + 2 H+ + Citronellate in the cytosol. rxn07885 (EC 1.2.1.-), encoded by 29397_._10_._peg_._450.

Subsystem: Geraniol degradation